modelJoint_HS_ALL_c400 (opencobra/cobratoolbox): Glyoxylate Metabolism
Organism: Bacteroides thetaiotaomicron VPI-5482
20 reactions and 23 genes.

reaction | equation | compartment | EC | gene rule | PMID
glycerate kinase | ECatp + ECglyc-R => EC3pg + ECadp + ECh | cytosol | - | b0514 | -
glyoxalate carboligase | 2 ECglx + ECh => EC2h3oppan + ECco2 | cytosol | - | b0507 | -
Glycolate dehydrogenase (NAD) | ECglx + ECh + ECnadh => ECglyclt + ECnad | cytosol | - | (b3553) or (b1033) | -
Glycolate dehydrogenase (NADP) | ECglx + ECh + ECnadph => ECglyclt + ECnadp | cytosol | - | (b1033) or (b3553) | -
glycerate kinase | LPatp + LPglyc-R => LPh + LPadp + LP3pg | cytosol | - | lp_3266 | -
L-4-hydroxyglutamate semialdehyde dehydrogenase, mitochondrial | HP4hglusa + HPh2o + HPnad <=> HPe4hglu + 2 HPh + HPnadh | cytosol | - | HP0056 | -
Glycolate dehydrogenase (NAD) | KPh + KPnadh + KPglx => KPnad + KPglyclt | cytosol | - | KPN_01056 or KPN_03915 | -
Glycolate dehydrogenase (NADP) | KPh + KPnadph + KPglx => KPnadp + KPglyclt | cytosol | - | KPN_01056 or KPN_03915 | -
glycerate kinase | SEatp + SEglyc-R => SEadp + SEh + SE3pg | cytosol | - | STM2959 or STM2492 or STM3247 or STM0525 | -
glyoxalate carboligase | SEh + 2 SEglx => SEco2 + SE2h3oppan | cytosol | - | STM0517 | -
Glycolate dehydrogenase NAD | SEh + SEnadh + SEglx => SEnad + SEglyclt | cytosol | - | STM3646 or STM1135 | -
Glycolate dehydrogenase NADP | SEh + SEnadph + SEglx => SEnadp + SEglyclt | cytosol | - | STM3646 or STM1135 | -
glycerate kinase | ESatp + ESglyc-R => ES3pg + ESadp + ESh | cytosol | - | ECs4221 | -
glyoxalate carboligase | 2 ESglx + ESh => ES2h3oppan + ESco2 | cytosol | - | ECs4210 | -
Glycolate dehydrogenase (NAD) | ESglx + ESh + ESnadh => ESglyclt + ESnad | cytosol | - | (ECs4438) or (ECs1410) | -
Glycolate dehydrogenase (NADP) | ESglx + ESh + ESnadph => ESglyclt + ESnadp | cytosol | - | (ECs1410) or (ECs4438) | -
glycerate kinase | EEatp + EEglyc-R => EE3pg + EEadp + EEh | cytosol | - | Z0669 | -
glyoxalate carboligase | 2 EEglx + EEh => EE2h3oppan + EEco2 | cytosol | - | Z0661 | -
Glycolate dehydrogenase (NAD) | EEglx + EEh + EEnadh => EEglyclt + EEnad | cytosol | - | (Z4978) or (Z1666) | -
Glycolate dehydrogenase (NADP) | EEglx + EEh + EEnadph => EEglyclt + EEnadp | cytosol | - | (Z1666) or (Z4978) | -